Pathway: Lipoic acid metabolism - Pseudomonas aeruginosa c7447m
KEGG pathway paec00785
Organism: Pseudomonas aeruginosa c7447m (Prokaryotes > Bacteria > other Gammaproteobacteria > Pseudomonas)
Derived from the reference map by orthology, which does not show that the pathway is active here.
Class: Metabolism > Metabolism of cofactors and vitamins

Pyruvate oxidation, pyruvate => acetyl-CoA (module M00307, complete in this genome)
(1) Pyruvate + Thiamin diphosphate => 2-(alpha-Hydroxyethyl)thiamine diphosphate. Pyruvate + Thiamin diphosphate <=> 2-(alpha-Hydroxyethyl)thiamine diphosphate + CO2 (R00014, EC 1.2.4.1). Catalysed by pyruvate dehydrogenase E1 component: aceE (M802_5186).
(2) 2-(alpha-Hydroxyethyl)thiamine diphosphate + Enzyme N6-(lipoyl)lysine <=> [Dihydrolipoyllysine-residue acetyltransferase] S-acetyldihydrolipoyllysine + Thiamin diphosphate (R03270, EC 1.2.4.1). Catalysed by pyruvate dehydrogenase E1 component: aceE.
(3) [Dihydrolipoyllysine-residue acetyltransferase] S-acetyldihydrolipoyllysine => Acetyl-CoA + Enzyme N6-(dihydrolipoyl)lysine. Acetyl-CoA + Enzyme N6-(dihydrolipoyl)lysine <=> CoA + [Dihydrolipoyllysine-residue acetyltransferase] S-acetyldihydrolipoyllysine (R02569, EC 2.3.1.12). Catalysed by pyruvate dehydrogenase E2 component (dihydrolipoyllysine-residue acetyltransferase): acoC (M802_4282), aceF (M802_5187).
  Alternative to steps 1-3: Pyruvate => Acetyl-CoA. Pyruvate + CoA + NAD+ <=> Acetyl-CoA + CO2 + NADH + H+ (R00209, EC 1.2.1.104). Catalysed by pyruvate dehydrogenase E1 component: aceE; dihydrolipoyl dehydrogenase: lpdA (M802_1629), lpdA (M802_2320), lpdA (M802_4996); pyruvate dehydrogenase E2 component (dihydrolipoyllysine-residue acetyltransferase): acoC, aceF.
(4) Enzyme N6-(dihydrolipoyl)lysine <=> Enzyme N6-(lipoyl)lysine. Enzyme N6-(dihydrolipoyl)lysine + NAD+ <=> Enzyme N6-(lipoyl)lysine + NADH + H+ (R07618, EC 1.8.1.4). Catalysed by dihydrolipoyl dehydrogenase: lpdA.

Lipoic acid biosynthesis, plants and bacteria, octanoyl-ACP => dihydrolipoyl-E2/H (module M00881, complete in this genome)
(1) Octanoyl-[acp] => [Lipoyl-carrier protein E2]-N6-octanoyl-L-lysine. Octanoyl-[acp] + Lipoyl-carrier protein E2 <=> [Lipoyl-carrier protein E2]-N6-octanoyl-L-lysine + Acyl-carrier protein (R12427, EC 2.3.1.181). Catalysed by lipoyl(octanoyl) transferase: lipB (M802_4124).
(2) [Lipoyl-carrier protein E2]-N6-octanoyl-L-lysine => Enzyme N6-(dihydrolipoyl)lysine. [Lipoyl-carrier protein E2]-N6-octanoyl-L-lysine + [Fe-S] cluster scaffold protein carrying a [4Fe-4S]2+ cluster + 2 S-Adenosyl-L-methionine + 2 Reduced [2Fe-2S] ferredoxin + 8 H+ <=> Enzyme N6-(dihydrolipoyl)lysine + [Fe-S] cluster scaffold protein + 2 Hydrogen sulfide + 4 Fe2+ + 2 L-Methionine + 2 5'-Deoxyadenosine + 2 Oxidized [2Fe-2S] ferredoxin (R12423, EC 2.8.1.8). Catalysed by lipoyl synthase: lipA (M802_4123).
(3) From the substrate of step 1: Octanoyl-[acp] => [Glycine cleavage system H]-N6-octanoyl-L-lysine. Octanoyl-[acp] + Glycine cleavage system H <=> [Glycine cleavage system H]-N6-octanoyl-L-lysine + Acyl-carrier protein (R12428, EC 2.3.1.181). Catalysed by lipoyl(octanoyl) transferase: lipB.
(4) [Glycine cleavage system H]-N6-octanoyl-L-lysine => Dihydrolipoylprotein. [Glycine cleavage system H]-N6-octanoyl-L-lysine + [Fe-S] cluster scaffold protein carrying a [4Fe-4S]2+ cluster + 2 S-Adenosyl-L-methionine + 2 Reduced [2Fe-2S] ferredoxin + 8 H+ <=> Dihydrolipoylprotein + [Fe-S] cluster scaffold protein + 2 Hydrogen sulfide + 4 Fe2+ + 2 L-Methionine + 2 5'-Deoxyadenosine + 2 Oxidized [2Fe-2S] ferredoxin (R12424, EC 2.8.1.8). Catalysed by lipoyl synthase: lipA.

Glycine cleavage system (module M00621, complete in this genome)
(1) Glycine + Lipoylprotein <=> [Protein]-S8-aminomethyldihydrolipoyllysine + CO2 (R03425, EC 1.4.4.2). Catalysed by glycine cleavage system P protein (glycine dehydrogenase): gcvP (M802_2515), gcvP (M802_5389).
(2) [Protein]-S8-aminomethyldihydrolipoyllysine + Tetrahydrofolate <=> Dihydrolipoylprotein + 5,10-Methylenetetrahydrofolate + Ammonia (R04125, EC 2.1.2.10). Catalysed by glycine cleavage system T protein (aminomethyltransferase): gcvT (M802_2512), gcvT (M802_5391).
(3) Dihydrolipoylprotein <=> Lipoylprotein. Dihydrolipoylprotein + NAD+ <=> Lipoylprotein + NADH + H+ (R03815, EC 1.8.1.4). Catalysed by dihydrolipoyl dehydrogenase: lpdA.
(4) From the substrate of step 2: Glycine + Tetrahydrofolate => Ammonia + 5,10-Methylenetetrahydrofolate. Glycine + Tetrahydrofolate + NAD+ <=> 5,10-Methylenetetrahydrofolate + Ammonia + CO2 + NADH + H+ (R01221, EC 1.4.1.27). Catalysed by glycine cleavage system P protein (glycine dehydrogenase): gcvP; dihydrolipoyl dehydrogenase: lpdA; glycine cleavage system T protein (aminomethyltransferase): gcvT; glycine cleavage system H protein: gcvH (M802_2516), M802_4960, gcvH (M802_5390).

Further reactions
  Links Enzyme N6-(dihydrolipoyl)lysine + 2-Methylpropanoyl-CoA and [Dihydrolipoyllysine-residue (2-methylpropanoyl)transferase] S-(2-methylpropanoyl)dihydrolipoyllysine. 2-Methylpropanoyl-CoA + Enzyme N6-(dihydrolipoyl)lysine <=> CoA + [Dihydrolipoyllysine-residue (2-methylpropanoyl)transferase] S-(2-methylpropanoyl)dihydrolipoyllysine (R02662, EC 2.3.1.168). Catalysed by 2-oxoisovalerate dehydrogenase E2 component (dihydrolipoyl transacylase): bkdB (M802_2319), M802_3536.
  Links Enzyme N6-(dihydrolipoyl)lysine + (S)-2-Methylbutanoyl-CoA and [Dihydrolipoyllysine-residue (2-methylpropanoyl)transferase] S-(2-methylbutanoyl)dihydrolipoyllysine. (S)-2-Methylbutanoyl-CoA + Enzyme N6-(dihydrolipoyl)lysine <=> CoA + [Dihydrolipoyllysine-residue (2-methylpropanoyl)transferase] S-(2-methylbutanoyl)dihydrolipoyllysine (R03174, EC 2.3.1.168). Catalysed by 2-oxoisovalerate dehydrogenase E2 component (dihydrolipoyl transacylase): bkdB, M802_3536.
  Links Enzyme N6-(dihydrolipoyl)lysine + 3-Methylbutanoyl-CoA and [Dihydrolipoyllysine-residue (2-methylpropanoyl)transferase] S-(3-methylbutanoyl)dihydrolipoyllysine. 3-Methylbutanoyl-CoA + Enzyme N6-(dihydrolipoyl)lysine <=> CoA + [Dihydrolipoyllysine-residue (2-methylpropanoyl)transferase] S-(3-methylbutanoyl)dihydrolipoyllysine (R04097, EC 2.3.1.168). Catalysed by 2-oxoisovalerate dehydrogenase E2 component (dihydrolipoyl transacylase): bkdB, M802_3536.
  2-Oxoglutarate + Thiamin diphosphate => 3-Carboxy-1-hydroxypropyl-ThPP. 2-Oxoglutarate + Thiamin diphosphate <=> 3-Carboxy-1-hydroxypropyl-ThPP + CO2 (R00621, EC 1.2.4.2). Catalysed by 2-oxoglutarate dehydrogenase E1 component: sucA (M802_1627).
  3-Carboxy-1-hydroxypropyl-ThPP + Enzyme N6-(lipoyl)lysine <=> [Dihydrolipoyllysine-residue succinyltransferase] S-succinyldihydrolipoyllysine + Thiamin diphosphate (R03316, EC 1.2.4.2). Catalysed by 2-oxoglutarate dehydrogenase E1 component: sucA.
  Links Thiamin diphosphate + 3-Methyl-2-oxobutanoic acid and 2-Methyl-1-hydroxypropyl-ThPP. 3-Methyl-2-oxobutanoic acid + Thiamin diphosphate <=> 2-Methyl-1-hydroxypropyl-ThPP + CO2 (R07599, EC 1.2.4.4). Catalysed by 2-oxoisovalerate dehydrogenase E1 component subunit alpha: bkdA1 (M802_2317), pdhA (M802_3538); 2-oxoisovalerate dehydrogenase E1 component subunit beta: bkdA2 (M802_2318), M802_3537.
  Links 2-Methyl-1-hydroxypropyl-ThPP + Enzyme N6-(lipoyl)lysine and Thiamin diphosphate + [Dihydrolipoyllysine-residue (2-methylpropanoyl)transferase] S-(2-methylpropanoyl)dihydrolipoyllysine. 2-Methyl-1-hydroxypropyl-ThPP + Enzyme N6-(lipoyl)lysine <=> [Dihydrolipoyllysine-residue (2-methylpropanoyl)transferase] S-(2-methylpropanoyl)dihydrolipoyllysine + Thiamin diphosphate (R07600, EC 1.2.4.4). Catalysed by 2-oxoisovalerate dehydrogenase E1 component subunit alpha: bkdA1, pdhA; 2-oxoisovalerate dehydrogenase E1 component subunit beta: bkdA2, M802_3537.
  Links Thiamin diphosphate + 4-Methyl-2-oxopentanoate and 3-Methyl-1-hydroxybutyl-ThPP. 4-Methyl-2-oxopentanoate + Thiamin diphosphate <=> 3-Methyl-1-hydroxybutyl-ThPP + CO2 (R07601, EC 1.2.4.4). Catalysed by 2-oxoisovalerate dehydrogenase E1 component subunit alpha: bkdA1, pdhA; 2-oxoisovalerate dehydrogenase E1 component subunit beta: bkdA2, M802_3537.
  Links 3-Methyl-1-hydroxybutyl-ThPP + Enzyme N6-(lipoyl)lysine and Thiamin diphosphate + [Dihydrolipoyllysine-residue (2-methylpropanoyl)transferase] S-(3-methylbutanoyl)dihydrolipoyllysine. 3-Methyl-1-hydroxybutyl-ThPP + Enzyme N6-(lipoyl)lysine <=> [Dihydrolipoyllysine-residue (2-methylpropanoyl)transferase] S-(3-methylbutanoyl)dihydrolipoyllysine + Thiamin diphosphate (R07602, EC 1.2.4.4). Catalysed by 2-oxoisovalerate dehydrogenase E1 component subunit alpha: bkdA1, pdhA; 2-oxoisovalerate dehydrogenase E1 component subunit beta: bkdA2, M802_3537.
  Links Thiamin diphosphate + (S)-3-Methyl-2-oxopentanoic acid and 2-Methyl-1-hydroxybutyl-ThPP. (S)-3-Methyl-2-oxopentanoic acid + Thiamin diphosphate <=> 2-Methyl-1-hydroxybutyl-ThPP + CO2 (R07603, EC 1.2.4.4). Catalysed by 2-oxoisovalerate dehydrogenase E1 component subunit alpha: bkdA1, pdhA; 2-oxoisovalerate dehydrogenase E1 component subunit beta: bkdA2, M802_3537.
  Links 2-Methyl-1-hydroxybutyl-ThPP + Enzyme N6-(lipoyl)lysine and Thiamin diphosphate + [Dihydrolipoyllysine-residue (2-methylpropanoyl)transferase] S-(2-methylbutanoyl)dihydrolipoyllysine. 2-Methyl-1-hydroxybutyl-ThPP + Enzyme N6-(lipoyl)lysine <=> [Dihydrolipoyllysine-residue (2-methylpropanoyl)transferase] S-(2-methylbutanoyl)dihydrolipoyllysine + Thiamin diphosphate (R07604, EC 1.2.4.4). Catalysed by 2-oxoisovalerate dehydrogenase E1 component subunit alpha: bkdA1, pdhA; 2-oxoisovalerate dehydrogenase E1 component subunit beta: bkdA2, M802_3537.
  [Dihydrolipoyllysine-residue succinyltransferase] S-glutaryldihydrolipoyllysine => Enzyme N6-(dihydrolipoyl)lysine + Glutaryl-CoA. Glutaryl-CoA + Enzyme N6-(dihydrolipoyl)lysine <=> CoA + [Dihydrolipoyllysine-residue succinyltransferase] S-glutaryldihydrolipoyllysine (R02571, EC 2.3.1.61). Catalysed by 2-oxoglutarate dehydrogenase E2 component (dihydrolipoamide succinyltransferase): sucB (M802_1628).
  [Dihydrolipoyllysine-residue succinyltransferase] S-succinyldihydrolipoyllysine => Succinyl-CoA + Enzyme N6-(dihydrolipoyl)lysine. Succinyl-CoA + Enzyme N6-(dihydrolipoyl)lysine <=> CoA + [Dihydrolipoyllysine-residue succinyltransferase] S-succinyldihydrolipoyllysine (R02570, EC 2.3.1.61). Catalysed by 2-oxoglutarate dehydrogenase E2 component (dihydrolipoamide succinyltransferase): sucB.

Modules complete in this genome
  Glycine cleavage system (M00621)
  Pyruvate oxidation, pyruvate => acetyl-CoA (M00307)
  Lipoic acid biosynthesis, plants and bacteria, octanoyl-ACP => dihydrolipoyl-E2/H (M00881)
